Path2Models BMID000000140598: Benzoate degradation
Organism: Natranaerobius thermophilus (strain ATCC BAA-1301 / DSM 18059 / JW/NM-WN-LF)
5 reactions and 5 genes.
The model assigns no subsystems; reactions are grouped by the KEGG pathway of their KEGG reaction, so a group may be only a fragment of its pathway. Arrows are two-way because the pipeline did not curate directions.

- CoA + acetoacetyl-CoA(4-) <-> 2 acetyl-CoA(4-) in the intracellular. Acetyl-CoA:acetyl-CoA C-acetyltransferase (EC 2.3.1.16, 2.3.1.9), encoded by Nther_1908.
- H(+) + NADH(2-) + acetyl-CoA(4-) <-> CoA + acetaldehyde + NAD(+) in the intracellular. acetaldehyde:NAD+ oxidoreductase (CoA-acetylating) (EC 1.2.1.10), no gene assigned.
- H(+) + acetoacetyl-CoA(4-) + NADPH <-> (S)-3-hydroxybutanoyl-CoA(4-) + NADP(+) in the intracellular. (S)-3-Hydroxybutanoyl-CoA:NADP+ oxidoreductase (EC 1.1.1.157, 1.1.1.35), encoded by Nther_1018 or Nther_1876.
- H2O + crotonoyl-CoA(4-) <-> (S)-3-hydroxybutanoyl-CoA(4-) in the intracellular. (S)-3-Hydroxybutanoyl-CoA hydro-lyase (EC 4.2.1.-, 4.2.1.116, 4.2.1.17, 4.2.1.55), encoded by Nther_1877.
- H(+) + trans-glutaconyl-CoA <-> CO(2) + crotonoyl-CoA(4-) in the intracellular. Glutaconyl-1-CoA carboxy-lyase (EC 1.3.8.6, 4.1.1.70), encoded by MetaCyc_GHRL_1528_MONOMER.